One subsystem of Serinicoccus-marinus (paromita98/RECONSTRUCTION-OF-GENOME-SCALE-METABOLIC-MODEL), a genome-scale metabolic model of Serinicoccus marinus: 16 reactions and 2 genes.

reaction | equation | compartment | EC | gene rule | PMID
3-phospho-D-glycerate carboxy-lyase (dimerizing; D-ribulose-1,5-bisphosphate-forming) | H2O + CO2 + D-Ribulose 1,5-bisphosphate => 2 H+ + 2 3-Phosphoglycerate | cytosol | 4.1.1.39 | - | -
Adenosine:phosphate alpha-D-ribosyltransferase | Phosphate + Adenosine <=> Adenine + Ribose 1-phosphate | cytosol | 2.4.2.1 | NZ_CP043808_1_244614_243925 | -
Deoxyadenosine:orthophosphate ribosyltransferase | Phosphate + Deoxyadenosine <=> Adenine + deoxyribose-1-phosphate | cytosol | 2.4.2.1 | NZ_CP043808_1_244614_243925 | -
Deoxyguanosine:orthophosphate ribosyltransferase | Phosphate + Deoxyguanosine <=> Guanine + deoxyribose-1-phosphate | cytosol | 2.4.2.2, 2.4.2.4 | NZ_CP043808_1_2293569_2292340 or NZ_CP043808_1_244614_243925 | -
guanosine:phosphate alpha-D-ribosyltransferase | Phosphate + Guanosine <=> Ribose 1-phosphate + Guanine | cytosol | 2.4.2.1 | NZ_CP043808_1_244614_243925 | -
inosine:phosphate alpha-D-ribosyltransferase | Phosphate + Inosine <=> Ribose 1-phosphate + HYXN | cytosol | 2.4.2.1 | NZ_CP043808_1_244614_243925 | -
Deoxyinosine:orthophosphate ribosyltransferase | Phosphate + Deoxyinosine <=> HYXN + deoxyribose-1-phosphate | cytosol | 2.4.2.2, 2.4.2.4 | NZ_CP043808_1_2293569_2292340 or NZ_CP043808_1_244614_243925 | -
deoxyuridine:orthophosphate 2-deoxy-D-ribosyltransferase | Phosphate + Deoxyuridine <=> Uracil + deoxyribose-1-phosphate | cytosol | 2.4.2.2, 2.4.2.4 | NZ_CP043808_1_2293569_2292340 or NZ_CP043808_1_244614_243925 | -
Uridine:phosphate alpha-D-ribosyltransferase | Phosphate + Uridine <=> Uracil + Ribose 1-phosphate | cytosol | 2.4.2.2, 2.4.2.3 | NZ_CP043808_1_2293569_2292340 | -
purine-nucleoside:phosphate ribosyltransferase | Phosphate + Nebularine <=> Ribose 1-phosphate + Purine | cytosol | 2.4.2.1 | NZ_CP043808_1_244614_243925 | -
5-fluorouridine:phosphate alpha-D-ribosyltransferase | Ribose 1-phosphate + 5-FU <=> Phosphate + 5-Fluorouridine | cytosol | 2.4.2.2, 2.4.2.3 | NZ_CP043808_1_2293569_2292340 | -
D-ribose-1-phosphate 5-kinase (ADP) | ADP + Ribose 1-phosphate => AMP + Ribose 1,5-bisphosphate | cytosol | 2.7.1.212 | - | -
N-Ribosylnicotinamide:orthophosphate ribosyltransferase | Phosphate + N-Ribosylnicotinamide => H+ + Nicotinamide + Ribose 1-phosphate | cytosol | 2.4.2.1 | NZ_CP043808_1_244614_243925 | -
Nicotinate D-ribonucleoside:orthophosphate ribosyltransferase | Phosphate + Nicotinate D-ribonucleoside => H+ + Ribose 1-phosphate + Niacin | cytosol | 2.4.2.1 | NZ_CP043808_1_244614_243925 | -
Xanthosine:orthophosphate ribosyltransferase | Phosphate + Xanthosine => Ribose 1-phosphate + XAN | cytosol | 2.4.2.1 | NZ_CP043808_1_244614_243925 | -
D-Ribulose 1,5-bisphosphate oxygenase | O2 + D-Ribulose 1,5-bisphosphate => 2 H+ + 3-Phosphoglycerate + 2-Phosphoglycolate | cytosol | 4.1.1.39 | - | -

Genes: NZ_CP043808_1_244614_243925, NZ_CP043808_1_2293569_2292340

Subsystem: nucleoside and nucleotide degradation (archaea)